One carbon pool by folate in Leptospira interrogans serovar Icterohaemorrhagiae
Subsystem of 90062.4 (emmamglass/PATHGENN), a genome-scale metabolic model of Leptospira interrogans serovar Icterohaemorrhagiae. It holds 14 reactions and 12 genes.
The model file names no subsystems; reactions are grouped by the subsystem or pathway that their identifiers have in BiGG, VMH, KEGG or MetaCyc, so a group may be only a fragment of its pathway.
The model names genes by KEGG entries, such as plu:plu4830. These are probably homologs, not this organism's own genes.

- L-Methionyl-tRNA + 10-Formyltetrahydrofolate <=> N-Formylmethionyl-tRNA + H+ + Tetrahydrofolate in the cytosol. 10-Formyltetrahydrofolate:L-methionyl-tRNA N-formyltransferase (EC 2.1.2.9), encoded by plu:plu4830 or eat:EAT1b_2867 or lil:LA_2396 or lil:LA_1596.
- Tetrahydrofolate + N-Formyl-GAR + 2 H+ <=> 5-10-Methenyltetrahydrofolate + GAR + H2O in the cytosol. N2-Formyl-N1-(5-phospho-D-ribosyl)glycinamide formyltransferase (EC 2.1.2.2), encoded by lil:LA_4266 or lic:LIC_11656.
- H+ + 10-Formyltetrahydrofolate <=> H2O + 5-10-Methenyltetrahydrofolate in the cytosol. Methenyltetrahydrofolate Cyclohydrolase (EC 3.5.4.9), encoded by lil:LA_1865.
- NADPH + 5-10-Methenyltetrahydrofolate <=> NADP + 5-10-Methylenetetrahydrofolate in the cytosol. Methylenetetrahydrofolate Dehydrogenase (Nadp+) (EC 1.5.1.5), encoded by lil:LA_1865.
- 5-10-Methylenetetrahydrofolate + NADH + H+ <=> 5-Methyltetrahydrofolate + NAD in the cytosol. 5-Methyltetrahydrofolate:Nad+ Oxidoreductase (EC 1.5.1.20), encoded by lic:LIC_20002 or bbar:RHAL1_02630.
- NADPH + H+ + 5-10-Methylenetetrahydrofolate <=> NADP + 5-Methyltetrahydrofolate in the cytosol. 5,10-methylenetetrahydrofolate reductase (FADH)-(NADP) (EC 1.5.1.20), encoded by lic:LIC_20002 or bbar:RHAL1_02630.
- Folate + 2 NADPH + 2 H+ <=> 2 NADP + Tetrahydrofolate in the cytosol. 5,6,7,8-Tetrahydrofolate:Nadp+ Oxidoreductase (EC 1.5.1.3), encoded by pmo:Pmob_0026.
- NADP + Tetrahydrofolate <=> NADPH + H+ + Dihydrofolate in the cytosol. 5,6,7,8-tetrahydrofolate:NADP+ oxidoreductase (EC 1.5.1.3), encoded by pmo:Pmob_0026.
- NAD + Dihydrofolate <=> NADH + H+ + Folate in the cytosol. Dihydrofolate:NAD+ oxidoreductase (EC 1.5.1.3), encoded by pmo:Pmob_0026.
- 2 NAD + Tetrahydrofolate <=> 2 NADH + 2 H+ + Folate in the cytosol. 5,6,7,8-Tetrahydrofolate:NAD+ oxidoreductase (EC 1.5.1.3), encoded by pmo:Pmob_0026.
- NADP + Dihydrofolate <=> NADPH + H+ + Folate in the cytosol. Dihydrofolate:NADP+ oxidoreductase (EC 1.5.1.3), encoded by pmo:Pmob_0026.
- NADH + H+ + Dihydrofolate <=> NAD + Tetrahydrofolate in the cytosol. 5,6,7,8-Tetrahydrofolate:NAD+ oxidoreductase (EC 1.5.1.3), encoded by pmo:Pmob_0026.
- 5-Formyltetrahydrofolate + H+ => H2O + 5-10-Methenyltetrahydrofolate in the cytosol. RXN-6321 (EC 2.1.2.10), encoded by lil:LA_0362.
- ATP + 5-Formyltetrahydrofolate => ADP + Phosphate + 5-10-Methenyltetrahydrofolate in the cytosol. 5-Formyltetrahydrofolate Cyclo-Ligase (EC 6.3.3.2), encoded by lil:LA_1247.